Methanothermobacter_A_sp_ (MetabioinfomicsLab/Sanguineti_2025_code): seed.pwy45
Organism: an organism or community that the file does not name
3 reactions and 10 genes.

1. ATP phosphohydrolase (protein-secreting) (rxn00062_c0), EC 3.6.3.14, 7.1.2.2
   H2O + ATP -> H+ + ADP + Phosphate  (cytosol)
   Genes: (mca_mca_bin_63425_contig_11079_12117_10873 and (mca_mca_bin_63425_contig_129665_1159_2913 or mca_mca_bin_63425_contig_13779_2302_1274 or mca_mca_bin_63425_contig_162267_1806_775 or mca_mca_bin_63425_contig_34758_251_1981 or mca_mca_bin_63425_contig_58093_456_3149) and mca_mca_bin_63425_contig_70376_1822_95) or mca_mca_bin_63425_contig_119385_955_233 or mca_mca_bin_63425_contig_120762_233_1426 or mca_mca_bin_63425_contig_58574_409_1524
   KEGG R00086; MetaNetX MNXR96131

2. sulfate-transporting ATPase (rxn05153_c0), EC 3.6.3.25, 7.3.2.3
   H2O [cytosol] + ATP [cytosol] + Sulfate [extracellular space] -> H+ [cytosol] + ADP [cytosol] + Phosphate [cytosol] + Sulfate [cytosol]
   MetaNetX MNXR104655

3. thiosulfate transport via ABC system (periplasm) (rxn09329_c0), EC 3.6.3.25, 7.3.2.3
   H2O [cytosol] + ATP [cytosol] + H2S2O3 [extracellular space] -> H+ [cytosol] + ADP [cytosol] + Phosphate [cytosol] + H2S2O3 [cytosol]
   MetaNetX MNXR104964

Genes: mca_mca_bin_63425_contig_11079_12117_10873, mca_mca_bin_63425_contig_129665_1159_2913, mca_mca_bin_63425_contig_13779_2302_1274, mca_mca_bin_63425_contig_162267_1806_775, mca_mca_bin_63425_contig_34758_251_1981, mca_mca_bin_63425_contig_58093_456_3149, mca_mca_bin_63425_contig_70376_1822_95, mca_mca_bin_63425_contig_119385_955_233, mca_mca_bin_63425_contig_120762_233_1426, mca_mca_bin_63425_contig_58574_409_1524